methylgallate degradation in an organism or community that the file does not name
Subsystem of C_scindens_ATCC35704 (cumbof/muODE), a genome-scale metabolic model of an organism or community that the file does not name. It holds 4 reactions and 3 genes.

reaction | equation | compartment | EC | gene rule | PMID
rxn00162_c0: oxaloacetate carboxy-lyase (pyruvate-forming) | H+ + Oxaloacetate => CO2 + Pyruvate | cytosol | 4.1.1.112 | CP036170_1_2266 or CP036170_1_3149 or CP036170_1_3150 | -
rxn15044_c0: D-4-Hydroxy-2-oxoglutarate glyoxylate-lyase | (2R)-2-hydroxy-4-oxopentanedioate <=> Pyruvate + Glyoxalate | cytosol | 4.1.1.112 | CP036170_1_3149 or CP036170_1_3150 | -
rxn00164_c0: 2-Hydroxyethylenedicarboxylate carboxy-lyase (pyruvate-forming) | H+ + enol-Oxaloacetate => CO2 + Pyruvate | cytosol | 4.1.1.112 | CP036170_1_3149 or CP036170_1_3150 | -
rxn00736_c0: methyloxaloacetate carboxy-lyase (2-oxobutanoate-forming) | H+ + Methyloxaloacetate => CO2 + 2-Oxobutyrate | cytosol | 4.1.1.112 | CP036170_1_3149 or CP036170_1_3150 | -

Genes: CP036170_1_2266, CP036170_1_3149, CP036170_1_3150